FSW8-bin-2 (celawson87/reverseEcology): genome-scale metabolic model of an organism or community that the file does not name
File FSW8-bin-2.xml in the GitHub repository celawson87/reverseEcology.

The model has 753 reactions, 907 metabolites and 338 genes. Metabolites by compartment: cytosol 906, extracellular 1.
The model file names no subsystems; reactions are grouped by the subsystem or pathway that their identifiers have in BiGG, VMH, KEGG or MetaCyc, so a group may be only a fragment of its pathway.

Subsystems (reactions, genes):
- Reactions with no subsystem: 226, 94
- Purine metabolism: 39, 29
- Pyrimidine metabolism: 30, 31
- Fatty acid biosynthesis: 26, 8
- Arginine and proline metabolism: 21, 19
- Glycine, serine and threonine metabolism: 20, 25
- Glycolysis / Gluconeogenesis: 19, 23
- Phenylalanine, tyrosine and tryptophan biosynthesis: 15, 14
- Valine, leucine and isoleucine degradation: 14, 5
- Histidine metabolism: 14, 15
- Alanine, aspartate and glutamate metabolism: 14, 16
- Cysteine and methionine metabolism: 12, 14
- Folate biosynthesis: 11, 7
- Pantothenate and CoA biosynthesis: 11, 9
- Terpenoid backbone biosynthesis: 11, 8
- Citrate cycle (TCA cycle): 10, 9
- Nicotinate and nicotinamide metabolism: 10, 11
- Valine, leucine and isoleucine biosynthesis: 10, 6
- Tryptophan metabolism: 9, 6
- Vitamin B6 metabolism: 9, 7
- Pentose phosphate pathway: 9, 11
- Riboflavin metabolism: 8, 5
- One carbon pool by folate: 8, 5
- Peptidoglycan biosynthesis: 7, 7
- Propanoate metabolism: 7, 4
- Amino sugar and nucleotide sugar metabolism: 7, 7
- Naphthalene degradation: 7, 3
- Fructose and mannose metabolism: 7, 8
- Fatty acid elongation: 6, 1
- Anthocyanin biosynthesis: 6, 2
- Glyoxylate and dicarboxylate metabolism: 6, 5
- Pyruvate metabolism: 6, 8
- Ubiquinone and other terpenoid-quinone biosynthesis: 6, 7
- Starch and sucrose metabolism: 5, 7
- Transport: 5, 13
- Carotenoid biosynthesis: 5, 2
- Glycerophospholipid metabolism: 5, 3
- Porphyrin and chlorophyll metabolism: 5, 5
- Galactose metabolism: 5, 5
- Primary bile acid biosynthesis: 4, 1
- Lysine biosynthesis: 4, 4
- D-Glutamine and D-glutamate metabolism: 4, 5
- Pentose and glucuronate interconversions: 3, 3
- Inositol phosphate metabolism: 3, 3
- Geraniol degradation: 3, 1
- Butanoate metabolism: 3, 3
- Drug metabolism - cytochrome P450: 3, 2
- beta-Alanine metabolism: 3, 4
- Glutathione metabolism: 3, 7
- Tyrosine metabolism: 3, 4
- Limonene and pinene degradation: 2, 1
- Methane metabolism: 2, 2
- Fatty Acid Degradation: 2, 3
- Carbon fixation in photosynthetic organisms: 2, 2
- Ether lipid metabolism: 2, 2
- Polycyclic aromatic hydrocarbon degradation: 2, 1
- Chloroalkane and chloroalkene degradation: 2, 2
- sophoraflavanone G biosynthesis: 2, 2
- Phenylalanine metabolism: 2, 3
- L-idonate degradation: 2, 1
- aerobic respiration I (cytochrome c): 2, 3
- Thiamine metabolism: 2, 2
- Zeatin biosynthesis: 2, 1
- long-chain fatty acid activation: 2, 1
- Glycerolipid metabolism: 2, 4
- Drug metabolism - other enzymes: 2, 2
- Biosynthesis of siderophore group nonribosomal peptides: 1, 1
- Flavone and flavonol biosynthesis: 1, 1
- superpathway of purines degradation in plants: 1, 1
- (aminomethyl)phosphonate degradation: 1, 1
- citrate lyase activation: 1, 2
- Sphingolipid metabolism: 1, 1
- Clavulanic acid biosynthesis: 1, 1
- Indole alkaloid biosynthesis: 1, 1
- Taurine and hypotaurine metabolism: 1, 1
- superpathway of chorismate metabolism: 1, 2
- Nitrogen metabolism: 1, 1
- Streptomycin biosynthesis: 1, 1
- heterolactic fermentation: 1, 1
- ATP biosynthesis: 1, 5
- D-Alanine metabolism: 1, 1
- Caprolactam degradation: 1, 1
- Lipopolysaccharide biosynthesis: 1, 1
- Synthesis and degradation of ketone bodies: 1, 2
- Cyanoamino acid metabolism: 1, 1
- ophiobolin F biosynthesis: 1, 1
- enterobacterial common antigen biosynthesis: 1, 2
- Metabolism of xenobiotics by cytochrome P450: 1, 2
- L-methionine salvage from L-homocysteine: 1, 1
- Retinol metabolism: 1, 2
- Lysine degradation: 1, 1
- L-lysine biosynthesis V: 1, 1
- Sesquiterpenoid and triterpenoid biosynthesis: 1, 1
- Carbon fixation pathways in prokaryotes: 1, 2
- Atrazine degradation: 1, 1
- superpathway of cytosolic glycolysis (plants), pyruvate dehydrogenase and TCA cycle: 1, 1
- superpathway of histidine, purine, and pyrimidine biosynthesis: 1, 2
- sedoheptulose bisphosphate bypass: 1, 1
- pentose phosphate pathway (oxidative branch) I: 1, 1
- 2'-deoxymugineic acid phytosiderophore biosynthesis: 1, 2